SRR9275076.asm1 (Gibbons-Lab/2021_microbiome_course_data): Purine and Pyrimidine Biosynthesis
Organism: an organism or community that the file does not name
28 reactions and 31 genes.
The model file names no subsystems; reactions are grouped by the subsystem or pathway that their identifiers have in BiGG, VMH, KEGG or MetaCyc, so a group may be only a fragment of its pathway.

- L-Aspartate + GTP + IMP => N6-(1,2-Dicarboxyethyl)-AMP + GDP + 2 H+ + Phosphate in the cytosol. Adenylosuccinate synthase (EC 6.3.4.4), encoded by k141_37_74.
- N6-(1,2-Dicarboxyethyl)-AMP <=> AMP + Fumarate in the cytosol. Adenylsuccinate lyase (EC 4.3.2.2), encoded by k141_11_72 or k141_25_195.
- (S)-2-[5-Amino-1-(5-phospho-D-ribosyl)imidazole-4-carboxamido]succinate <=> 5-Amino-1-(5-Phospho-D-ribosyl)imidazole-4-carboxamide + Fumarate in the cytosol. Adenylosuccinate lyase (EC 4.3.2.2), encoded by k141_11_72 or k141_25_195.
- 10-Formyltetrahydrofolate + 5-Amino-1-(5-Phospho-D-ribosyl)imidazole-4-carboxamide <=> 5-Formamido-1-(5-phospho-D-ribosyl)imidazole-4-carboxamide + 5,6,7,8-Tetrahydrofolate in the cytosol. Phosphoribosylaminoimidazolecarboxamide formyltransferase (EC 2.1.2.3), encoded by k141_22_161.
- H2O + IMP <=> 5-Formamido-1-(5-phospho-D-ribosyl)imidazole-4-carboxamide in the cytosol. IMP cyclohydrolase (EC 2.1.2.3, 3.5.4.10), encoded by k141_22_161.
- 10-Formyltetrahydrofolate + N1-(5-Phospho-D-ribosyl)glycinamide <=> N2-Formyl-N1-(5-phospho-D-ribosyl)glycinamide + H+ + 5,6,7,8-Tetrahydrofolate in the cytosol. Phosphoribosylglycinamide formyltransferase (EC 2.1.2.2), encoded by k141_37_552 or k141_37_553 or k141_37_559.
- ATP + N2-Formyl-N1-(5-phospho-D-ribosyl)glycinamide + L-Glutamine + H2O => ADP + 2-(Formamido)-N1-(5-phospho-D-ribosyl)acetamidine + L-Glutamate + 2 H+ + Phosphate in the cytosol. Phosphoribosylformylglycinamidine synthase (EC 6.3.5.3), encoded by k141_37_557.
- ATP + 2-(Formamido)-N1-(5-phospho-D-ribosyl)acetamidine => ADP + 5-amino-1-(5-phospho-D-ribosyl)imidazole + H+ + Phosphate in the cytosol. Phosphoribosylaminoimidazole synthase (EC 6.3.3.1), encoded by k141_37_552 or k141_37_553.
- 5-amino-1-(5-phospho-D-ribosyl)imidazole + ATP + Bicarbonate => 5-phosphoribosyl-5-carboxyaminoimidazole + ADP + H+ + Phosphate in the cytosol. Phosphoribosylaminoimidazole carboxylase (EC 6.3.4.18), encoded by k141_37_548 or k141_37_549.
- 5-amino-1-(5-phospho-D-ribosyl)imidazole-4-carboxylate <=> 5-phosphoribosyl-5-carboxyaminoimidazole in the cytosol. Phosphoribosylaminoimidazole carboxylase (mutase rxn) (EC 5.4.99.18), encoded by k141_37_548.
- (S)-Dihydroorotate + Fumarate => Orotate + Succinate in the cytosol. Fumarate dependent DHORD (EC 1.3.98.1), encoded by k141_3_20.
- Orotidine 5'-phosphate + Diphosphate <=> Orotate + 5-Phospho-alpha-D-ribose 1-diphosphate in the cytosol. Orotate phosphoribosyltransferase (EC 2.4.2.10), encoded by k141_22_116.
- L-Glutamine + H2O + 5-Phospho-alpha-D-ribose 1-diphosphate => L-Glutamate + Diphosphate + 5-Phospho-beta-D-ribosylamine in the cytosol. Glutamine phosphoribosyldiphosphate amidotransferase (EC 2.4.2.14), encoded by k141_37_554.
- ATP + Glycine + 5-Phospho-beta-D-ribosylamine <=> ADP + N1-(5-Phospho-D-ribosyl)glycinamide + H+ + Phosphate in the cytosol. Phosphoribosylglycinamide synthase (EC 6.3.4.13), encoded by k141_37_552 or k141_37_553.
- ATP + Formate + N1-(5-Phospho-D-ribosyl)glycinamide => ADP + N2-Formyl-N1-(5-phospho-D-ribosyl)glycinamide + H+ + Phosphate in the cytosol. GAR transformylase-T (EC 2.1.2.-), encoded by k141_37_559.
- L-Aspartate + Carbamoyl phosphate => N-Carbamoyl-L-aspartate + H+ + Phosphate in the cytosol. Aspartate carbamoyltransferase (EC 2.1.3.2), encoded by k141_11_91 or k141_22_110.
- (S)-Dihydroorotate + H2O <=> N-Carbamoyl-L-aspartate + H+ in the cytosol. Dihydroorotase (EC 3.5.2.3), encoded by k141_22_110 or k141_22_112.
- ATP + L-Glutamine + H2O + UTP => ADP + CTP + L-Glutamate + 2 H+ + Phosphate in the cytosol. CTP synthase (glutamine) (EC 6.3.4.2), encoded by k141_22_57.
- (S)-Dihydroorotate + Ubiquinone-8 => Orotate + Ubiquinol-8 in the cytosol. Dihydoorotic acid dehydrogenase (quinone8), encoded by k141_22_115 or k141_3_20.
- (S)-Dihydroorotate + Menaquinone 8 => Menaquinol 8 + Orotate in the cytosol. Dihydroorotic acid (menaquinone-8), encoded by k141_22_115 or k141_3_20 or (k141_22_114 and k141_22_115).
- (S)-Dihydroorotate + O2 => Hydrogen peroxide + Orotate in the cytosol. Dihydoorotic acid dehydrogenase  irreversible (EC 1.3.99.11), encoded by k141_22_115.
- H2O + IMP + Nicotinamide adenine dinucleotide => H+ + Nicotinamide adenine dinucleotide - reduced + Xanthosine 5'-phosphate in the cytosol. IMP dehydrogenase (EC 1.1.1.205), encoded by k141_22_127 or k141_37_485 or (k141_22_127 and k141_37_485).
- ATP + Ammonium + Xanthosine 5'-phosphate => AMP + GMP + 2 H+ + Diphosphate in the cytosol. GMP synthase (EC 6.3.5.2), encoded by k141_22_33 or k141_37_247.
- DATP + GMP <=> DADP + GDP in the cytosol. Guanylate kinase  GMPdATP (EC 2.7.4.8), encoded by k141_11_89.
- ATP + L-Glutamine + H2O + Xanthosine 5'-phosphate => AMP + L-Glutamate + GMP + 2 H+ + Diphosphate in the cytosol. GMP synthase (EC 6.3.5.2), encoded by k141_22_33 or k141_37_247.
- H+ + Orotidine 5'-phosphate => CO2 + UMP in the cytosol. Orotidine-5'-phosphate decarboxylase (EC 4.1.1.23), encoded by k141_11_90 or k141_22_113 or k141_22_116.
- 5-amino-1-(5-phospho-D-ribosyl)imidazole-4-carboxylate + L-Aspartate + ATP => (S)-2-[5-Amino-1-(5-phospho-D-ribosyl)imidazole-4-carboxamido]succinate + ADP + H+ + Phosphate in the cytosol. Phosphoribosylaminoimidazolesuccinocarboxamide synthase (EC 6.3.2.6), encoded by k141_37_558.
- Alpha-D-Ribose 5-phosphate + Uracil <=> H2O + Pseudouridine 5 phosphate in the cytosol. YUMP synthetase, encoded by k141_22_164 or k141_37_389 or k141_37_511 or (k141_22_164 and k141_27_170).

Genes: k141_11_72, k141_25_195, k141_37_74, k141_22_161, k141_37_548, k141_37_549, k141_11_91, k141_22_110, k141_22_57, k141_22_115, k141_3_20, k141_22_114, k141_22_112, k141_37_552, k141_37_553, k141_37_559, k141_11_89, k141_37_554, k141_22_33, k141_37_247, k141_22_127, k141_37_485, k141_11_90, k141_22_113, k141_22_116, k141_37_558, k141_37_557, k141_22_164, k141_37_389, k141_37_511, k141_27_170